Pathway: Biosynthesis of secondary metabolites - Chryseobacterium sp. PMSZPI
KEGG pathway chrr01110
Organism: Chryseobacterium sp. PMSZPI (Prokaryotes > Bacteria > Bacteroidota > Chryseobacterium)
Derived from the reference map by orthology, which does not show that the pathway is active here.
Only part of this genome's gene assignments is listed here.
Class: Pathway map

## Histidine biosynthesis, PRPP => histidine (module M00026, complete in this genome)
Step 1: 5-Phospho-alpha-D-ribose 1-diphosphate <=> 1-(5-Phospho-D-ribosyl)-ATP. 1-(5-Phospho-D-ribosyl)-ATP + Diphosphate <=> ATP + 5-Phospho-alpha-D-ribose 1-diphosphate (R01071, EC 2.4.2.17). Catalysed by ATP phosphoribosyltransferase: hisG (ACL0VS_19685).
Step 2: 1-(5-Phospho-D-ribosyl)-ATP <=> Phosphoribosyl-AMP. 1-(5-Phospho-D-ribosyl)-ATP + H2O <=> Phosphoribosyl-AMP + Diphosphate (R04035, EC 3.6.1.31). Catalysed by phosphoribosyl-AMP cyclohydrolase / phosphoribosyl-ATP pyrophosphohydrolase: hisIE (ACL0VS_19650).
Step 3: Phosphoribosyl-AMP <=> 5-(5-Phospho-D-ribosylaminoformimino)-1-(5-phosphoribosyl)-imidazole-4-carboxamide. Phosphoribosyl-AMP + H2O <=> 5-(5-Phospho-D-ribosylaminoformimino)-1-(5-phosphoribosyl)-imidazole-4-carboxamide (R04037, EC 3.5.4.19). Catalysed by phosphoribosyl-AMP cyclohydrolase / phosphoribosyl-ATP pyrophosphohydrolase: hisIE.
Step 4: 5-(5-Phospho-D-ribosylaminoformimino)-1-(5-phosphoribosyl)-imidazole-4-carboxamide <=> N-(5'-Phospho-D-1'-ribulosylformimino)-5-amino-1-(5''-phospho-D-ribosyl)-4-imidazolecarboxamide. Reaction R04640.
Step 5: N-(5'-Phospho-D-1'-ribulosylformimino)-5-amino-1-(5''-phospho-D-ribosyl)-4-imidazolecarboxamide <=> D-erythro-1-(Imidazol-4-yl)glycerol 3-phosphate. N-(5'-Phospho-D-1'-ribulosylformimino)-5-amino-1-(5''-phospho-D-ribosyl)-4-imidazolecarboxamide + L-Glutamine <=> D-erythro-1-(Imidazol-4-yl)glycerol 3-phosphate + 1-(5'-Phosphoribosyl)-5-amino-4-imidazolecarboxamide + L-Glutamate (R04558, EC 4.3.2.10). Catalysed by imidazole glycerol-phosphate synthase subunit HisF: hisF (ACL0VS_19655); imidazole glycerol-phosphate synthase subunit HisH: hisH (ACL0VS_19665).
Step 6: D-erythro-1-(Imidazol-4-yl)glycerol 3-phosphate <=> 3-(Imidazol-4-yl)-2-oxopropyl phosphate. D-erythro-1-(Imidazol-4-yl)glycerol 3-phosphate <=> 3-(Imidazol-4-yl)-2-oxopropyl phosphate + H2O (R03457, EC 4.2.1.19). Catalysed by imidazoleglycerol-phosphate dehydratase / histidinol-phosphatase: hisB (ACL0VS_19670).
Step 7: 3-(Imidazol-4-yl)-2-oxopropyl phosphate <=> L-Histidinol phosphate. L-Histidinol phosphate + 2-Oxoglutarate <=> 3-(Imidazol-4-yl)-2-oxopropyl phosphate + L-Glutamate (R03243, EC 2.6.1.9). Catalysed by histidinol-phosphate aminotransferase: hisC (ACL0VS_19675).
Step 8: L-Histidinol phosphate <=> L-Histidinol. L-Histidinol phosphate + H2O <=> L-Histidinol + Orthophosphate (R03013, EC 3.1.3.15). Catalysed by imidazoleglycerol-phosphate dehydratase / histidinol-phosphatase: hisB.
Step 9: L-Histidinol <=> L-Histidinal. L-Histidinol + NAD+ <=> L-Histidinal + NADH + H+ (R03012, EC 1.1.1.23). Catalysed by histidinol dehydrogenase: hisD (ACL0VS_19680).
Step 10: L-Histidinal <=> L-Histidine. L-Histidinal + H2O + NAD+ <=> L-Histidine + NADH + H+ (R01163, EC 1.1.1.23). Catalysed by histidinol dehydrogenase: hisD.

## Heme biosynthesis, plants and bacteria, glutamate => heme (module M00121, complete in this genome)
Step 1: L-Glutamate <=> L-Glutamyl-tRNA(Glu). tRNA(Glu) + L-Glutamate + ATP <=> L-Glutamyl-tRNA(Glu) + Diphosphate + AMP (R05578, EC 6.1.1.17). Catalysed by glutamyl-tRNA synthetase: gltX (ACL0VS_06840).
Step 2: L-Glutamyl-tRNA(Glu) <=> (S)-4-Amino-5-oxopentanoate. L-Glutamyl-tRNA(Glu) + NADPH + H+ <=> (S)-4-Amino-5-oxopentanoate + tRNA(Glu) + NADP+ (R04109, EC 1.2.1.70). Catalysed by glutamyl-tRNA reductase: hemA (ACL0VS_10055).
Step 3: (S)-4-Amino-5-oxopentanoate <=> 5-Aminolevulinate. Reaction R02272.
Step 4: 5-Aminolevulinate <=> Porphobilinogen. 2 5-Aminolevulinate <=> Porphobilinogen + 2 H2O (R00036, EC 4.2.1.24). Catalysed by porphobilinogen synthase: hemB (ACL0VS_04090).
Step 5: Porphobilinogen <=> Hydroxymethylbilane. 4 Porphobilinogen + H2O <=> Hydroxymethylbilane + 4 Ammonia (R00084, EC 2.5.1.61). Catalysed by hydroxymethylbilane synthase: hemC (ACL0VS_10050).
Step 6: Hydroxymethylbilane <=> Uroporphyrinogen III. Reaction R03165.
Step 7: Uroporphyrinogen III <=> Coproporphyrinogen III. Uroporphyrinogen III <=> Coproporphyrinogen III + 4 CO2 (R03197, EC 4.1.1.37). Catalysed by uroporphyrinogen decarboxylase: hemE (ACL0VS_10035).
Step 8: Coproporphyrinogen III <=> Protoporphyrinogen IX. Coproporphyrinogen III + 2 S-Adenosyl-L-methionine <=> Protoporphyrinogen IX + 2 CO2 + 2 L-Methionine + 2 5'-Deoxyadenosine (R06895, EC 1.3.98.3). Catalysed by oxygen-independent coproporphyrinogen III oxidase: hemN (ACL0VS_17115).
Step 9: Protoporphyrinogen IX => Protoporphyrin. Reaction R03222 or R09489 or R12605.
Step 10: Protoporphyrin <=> Heme. Protoporphyrin + Fe2+ <=> Heme + 2 H+ (R00310, EC 4.98.1.1). Catalysed by protoporphyrin/coproporphyrin ferrochelatase: hemH (ACL0VS_05110).

## C10-C20 isoprenoid biosynthesis, bacteria (module M00364, complete in this genome)
Step 1: Dimethylallyl diphosphate + Isopentenyl diphosphate <=> Geranyl diphosphate. Dimethylallyl diphosphate + Isopentenyl diphosphate <=> Diphosphate + Geranyl diphosphate (R01658, EC 2.5.1.1). Catalysed by geranylgeranyl diphosphate synthase, type II: ACL0VS_14725.
Step 2: Geranyl diphosphate + Isopentenyl diphosphate <=> trans,trans-Farnesyl diphosphate. Geranyl diphosphate + Isopentenyl diphosphate <=> Diphosphate + trans,trans-Farnesyl diphosphate (R02003, EC 2.5.1.10). Catalysed by geranylgeranyl diphosphate synthase, type II: ACL0VS_14725.
Step 3: trans,trans-Farnesyl diphosphate + Isopentenyl diphosphate <=> Geranylgeranyl diphosphate. trans,trans-Farnesyl diphosphate + Isopentenyl diphosphate <=> Diphosphate + Geranylgeranyl diphosphate (R02061, EC 2.5.1.29). Catalysed by geranylgeranyl diphosphate synthase, type II: ACL0VS_14725.

## Leucine biosynthesis, 2-oxoisovalerate => 2-oxoisocaproate (module M00432, complete in this genome)
Step 1: 3-Methyl-2-oxobutanoic acid + Acetyl-CoA <=> alpha-Isopropylmalate. Reaction R01213.
Step 2: alpha-Isopropylmalate <=> (2R,3S)-3-Isopropylmalate. alpha-Isopropylmalate <=> 2-Isopropylmaleate + H2O (R03968, EC 4.2.1.33). Catalysed by 3-isopropylmalate/(R)-2-methylmalate dehydratase large subunit: leuC (ACL0VS_19565); 3-isopropylmalate/(R)-2-methylmalate dehydratase small subunit: leuD (ACL0VS_19560). Then: (2R,3S)-3-Isopropylmalate <=> 2-Isopropylmaleate + H2O (R04001, EC 4.2.1.33). Catalysed by 3-isopropylmalate/(R)-2-methylmalate dehydratase large subunit: leuC; 3-isopropylmalate/(R)-2-methylmalate dehydratase small subunit: leuD.
Step 3: (2R,3S)-3-Isopropylmalate => 4-Methyl-2-oxopentanoate. (2R,3S)-3-Isopropylmalate + NAD+ <=> (2S)-2-Isopropyl-3-oxosuccinate + NADH + H+ (R04426, EC 1.1.1.85). Catalysed by 3-isopropylmalate dehydrogenase: leuB (ACL0VS_19555). Then: 4-Methyl-2-oxopentanoate + CO2 <=> (2S)-2-Isopropyl-3-oxosuccinate (R01652). Non-enzymatic.

## Valine/isoleucine biosynthesis, pyruvate => valine / 2-oxobutanoate => isoleucine (module M00019, partly present)
Step 1: Pyruvate <=> (S)-2-Acetolactate. (S)-2-Acetolactate + CO2 <=> 2 Pyruvate (R00226, EC 2.2.1.6). Catalysed by acetolactate synthase I/II/III large subunit: ilvB (ACL0VS_15640).
Step 2: (S)-2-Acetolactate <=> 3-Hydroxy-3-methyl-2-oxobutanoic acid (R05071, EC 1.1.1.86). Catalysed by ketol-acid reductoisomerase: ilvC (ACL0VS_15650).
Step 3: 3-Hydroxy-3-methyl-2-oxobutanoic acid <=> (R)-2,3-Dihydroxy-3-methylbutanoate. (R)-2,3-Dihydroxy-3-methylbutanoate + NADP+ <=> 3-Hydroxy-3-methyl-2-oxobutanoic acid + NADPH + H+ (R04440, EC 1.1.1.86). Catalysed by ketol-acid reductoisomerase: ilvC.
* Alternative to steps 2-3: (S)-2-Acetolactate => (R)-2,3-Dihydroxy-3-methylbutanoate. (R)-2,3-Dihydroxy-3-methylbutanoate + NADP+ <=> (S)-2-Acetolactate + NADPH + H+ (R04439, EC 1.1.1.86). Catalysed by ketol-acid reductoisomerase: ilvC.
Step 4: (R)-2,3-Dihydroxy-3-methylbutanoate <=> 3-Methyl-2-oxobutanoic acid. (R)-2,3-Dihydroxy-3-methylbutanoate <=> 3-Methyl-2-oxobutanoic acid + H2O (R04441, EC 4.2.1.9). Catalysed by dihydroxy-acid dehydratase: ilvD (ACL0VS_15635).
Step 5: 3-Methyl-2-oxobutanoic acid <=> L-Valine. L-Valine + 2-Oxoglutarate <=> 3-Methyl-2-oxobutanoic acid + L-Glutamate (R01214, EC 2.6.1.42). Catalysed by branched-chain amino acid aminotransferase: ACL0VS_18265.
Step 6: New starting compound: 2-Oxobutanoate <=> (S)-2-Aceto-2-hydroxybutanoate. Pyruvate + 2-Oxobutanoate <=> (S)-2-Aceto-2-hydroxybutanoate + CO2 (R08648, EC 2.2.1.6). Catalysed by acetolactate synthase I/II/III large subunit: ilvB.
Step 7: (S)-2-Aceto-2-hydroxybutanoate <=> (R)-3-Hydroxy-3-methyl-2-oxopentanoate (R05069, EC 1.1.1.86). Catalysed by ketol-acid reductoisomerase: ilvC.
Step 8: (R)-3-Hydroxy-3-methyl-2-oxopentanoate <=> (R)-2,3-Dihydroxy-3-methylpentanoate. (R)-2,3-Dihydroxy-3-methylpentanoate + NADP+ <=> (R)-3-Hydroxy-3-methyl-2-oxopentanoate + NADPH + H+ (R05068, EC 1.1.1.86). Catalysed by ketol-acid reductoisomerase: ilvC.
Step 9: (R)-2,3-Dihydroxy-3-methylpentanoate <=> (S)-3-Methyl-2-oxopentanoic acid. (R)-2,3-Dihydroxy-3-methylpentanoate <=> (S)-3-Methyl-2-oxopentanoic acid + H2O (R05070, EC 4.2.1.9). Catalysed by dihydroxy-acid dehydratase: ilvD.
Step 10: (S)-3-Methyl-2-oxopentanoic acid <=> L-Isoleucine. L-Isoleucine + 2-Oxoglutarate <=> (S)-3-Methyl-2-oxopentanoic acid + L-Glutamate (R02199, EC 2.6.1.42). Catalysed by branched-chain amino acid aminotransferase: ACL0VS_18265.

## Siroheme biosynthesis, glutamyl-tRNA => siroheme (module M00846, partly present)
Step 1: L-Glutamyl-tRNA(Glu) <=> (S)-4-Amino-5-oxopentanoate. Reaction R04109 (hemA), as in step 2 of module M00121.
Step 2: (S)-4-Amino-5-oxopentanoate <=> 5-Aminolevulinate. Reaction R02272.
Step 3: 5-Aminolevulinate <=> Porphobilinogen. Reaction R00036 (hemB), as in step 4 of module M00121.
Step 4: Porphobilinogen <=> Hydroxymethylbilane. Reaction R00084 (hemC), as in step 5 of module M00121.
Step 5: Hydroxymethylbilane <=> Uroporphyrinogen III. Reaction R03165.
Step 6: Uroporphyrinogen III <=> Precorrin 2. 2 S-Adenosyl-L-methionine + Uroporphyrinogen III <=> 2 S-Adenosyl-L-homocysteine + Precorrin 2 (R03194, EC 2.1.1.107). Catalysed by uroporphyrin-III C-methyltransferase / precorrin-2 dehydrogenase / sirohydrochlorin ferrochelatase: cobA (ACL0VS_09500).
Step 7: Precorrin 2 <=> Sirohydrochlorin. Precorrin 2 + NAD+ <=> Sirohydrochlorin + NADH + H+ (R03947, EC 1.3.1.76). Catalysed by uroporphyrin-III C-methyltransferase / precorrin-2 dehydrogenase / sirohydrochlorin ferrochelatase: cobA.
Step 8: Sirohydrochlorin <=> Siroheme. Siroheme + 2 H+ <=> Fe2+ + Sirohydrochlorin (R02864, EC 4.99.1.4). Catalysed by uroporphyrin-III C-methyltransferase / precorrin-2 dehydrogenase / sirohydrochlorin ferrochelatase: cobA.

## Lysine biosynthesis, DAP aminotransferase pathway, aspartate => lysine (module M00527, partly present)
Step 1: L-Aspartate <=> 4-Phospho-L-aspartate. ATP + L-Aspartate <=> ADP + 4-Phospho-L-aspartate (R00480, EC 2.7.2.4). Catalysed by aspartate kinase: ACL0VS_03360.
Step 2: 4-Phospho-L-aspartate <=> L-Aspartate 4-semialdehyde. Reaction R02291.
Step 3: L-Aspartate 4-semialdehyde <=> (2S,4S)-4-Hydroxy-2,3,4,5-tetrahydrodipicolinate. Reaction R10147.
Step 4: (2S,4S)-4-Hydroxy-2,3,4,5-tetrahydrodipicolinate <=> 2,3,4,5-Tetrahydrodipicolinate. 2,3,4,5-Tetrahydrodipicolinate + NAD+ + H2O <=> (2S,4S)-4-Hydroxy-2,3,4,5-tetrahydrodipicolinate + NADH + H+ (R04198, EC 1.17.1.8). Catalysed by 4-hydroxy-tetrahydrodipicolinate reductase: ACL0VS_10470. Alternatively: 2,3,4,5-Tetrahydrodipicolinate + NADP+ + H2O <=> (2S,4S)-4-Hydroxy-2,3,4,5-tetrahydrodipicolinate + NADPH + H+ (R04199, EC 1.17.1.8). Catalysed by 4-hydroxy-tetrahydrodipicolinate reductase: ACL0VS_10470.
Step 5: 2,3,4,5-Tetrahydrodipicolinate <=> LL-2,6-Diaminoheptanedioate. Reaction R07613.
Step 6: LL-2,6-Diaminoheptanedioate <=> meso-2,6-Diaminoheptanedioate (R02735, EC 5.1.1.7). Catalysed by diaminopimelate epimerase: dapF (ACL0VS_17090).
Step 7: meso-2,6-Diaminoheptanedioate <=> L-Lysine. meso-2,6-Diaminoheptanedioate <=> L-Lysine + CO2 (R00451, EC 4.1.1.20). Catalysed by diaminopimelate decarboxylase: lysA (ACL0VS_08200).

## Pantothenate biosynthesis, valine/L-aspartate => pantothenate (module M00119, partly present)
Step 1: L-Valine <=> 3-Methyl-2-oxobutanoic acid. Reaction R01214 (ACL0VS_18265), as in step 5 of module M00019.
Step 2: 3-Methyl-2-oxobutanoic acid <=> 2-Dehydropantoate. 5,10-Methylenetetrahydrofolate + 3-Methyl-2-oxobutanoic acid + H2O <=> Tetrahydrofolate + 2-Dehydropantoate (R01226, EC 2.1.2.11). Catalysed by 3-methyl-2-oxobutanoate hydroxymethyltransferase: panB (ACL0VS_07765).
Step 3: 2-Dehydropantoate <=> (R)-Pantoate. Reaction R02472.
Step 4: New starting compound: L-Aspartate <=> beta-Alanine. Reaction R00489.
Step 5: (R)-Pantoate + beta-Alanine <=> Pantothenate. ATP + (R)-Pantoate + beta-Alanine <=> AMP + Diphosphate + Pantothenate (R02473, EC 6.3.2.1). Catalysed by pantoate--beta-alanine ligase: panC (ACL0VS_13650).

## Further reactions
* Isopentenyl diphosphate <=> Dimethylallyl diphosphate (R01123, EC 5.3.3.2). Catalysed by isopentenyl-diphosphate Delta-isomerase: idi (ACL0VS_16695).
* Isochorismate <=> 2-Succinyl-5-enolpyruvyl-6-hydroxy-3-cyclohexene-1-carboxylate. Isochorismate + 2-Oxoglutarate <=> 2-Succinyl-5-enolpyruvyl-6-hydroxy-3-cyclohexene-1-carboxylate + CO2 (R08165, EC 2.2.1.9). Catalysed by 2-succinyl-5-enolpyruvyl-6-hydroxy-3-cyclohexene-1-carboxylate synthase: menD (ACL0VS_08380).
* Glycine <=> L-Serine. 5,10-Methylenetetrahydrofolate + Glycine + H2O <=> Tetrahydrofolate + L-Serine (R00945, EC 2.1.2.1). Catalysed by glycine hydroxymethyltransferase: glyA (ACL0VS_04295).
* Glycine <=> Ammonia. Glycine + Tetrahydrofolate + NAD+ <=> 5,10-Methylenetetrahydrofolate + Ammonia + CO2 + NADH + H+ (R01221, EC 1.4.1.27). Catalysed by dihydrolipoyl dehydrogenase: lpdA (ACL0VS_00590), lpdA (ACL0VS_02130), lpdA (ACL0VS_17030); glycine cleavage system T protein (aminomethyltransferase): gcvT (ACL0VS_16685); glycine cleavage system H protein: gcvH (ACL0VS_12535).
* GTP <=> 2,5-Diamino-6-(5-phospho-D-ribosylamino)pyrimidin-4(3H)-one. GTP + 4 H2O <=> Formate + 2,5-Diamino-6-(5-phospho-D-ribosylamino)pyrimidin-4(3H)-one + 2 Orthophosphate (R00425, EC 3.5.4.25). Catalysed by GTP cyclohydrolase II: ribA (ACL0VS_12115); 3,4-dihydroxy 2-butanone 4-phosphate synthase / GTP cyclohydrolase II: ribB (ACL0VS_05070).
* 2,5-Diamino-6-(5-phospho-D-ribosylamino)pyrimidin-4(3H)-one <=> 5-Amino-6-(5'-phosphoribosylamino)uracil. 2,5-Diamino-6-(5-phospho-D-ribosylamino)pyrimidin-4(3H)-one + H2O <=> 5-Amino-6-(5'-phosphoribosylamino)uracil + Ammonia (R03459, EC 3.5.4.26). Catalysed by diaminohydroxyphosphoribosylaminopyrimidine deaminase / 5-amino-6-(5-phosphoribosylamino)uracil reductase: ribD (ACL0VS_13075).
* 5-Amino-6-(5'-phosphoribosylamino)uracil <=> 5-Amino-6-(5'-phospho-D-ribitylamino)uracil. 5-Amino-6-(5'-phospho-D-ribitylamino)uracil + NADP+ <=> 5-Amino-6-(5'-phosphoribosylamino)uracil + NADPH + H+ (R03458, EC 1.1.1.193). Catalysed by diaminohydroxyphosphoribosylaminopyrimidine deaminase / 5-amino-6-(5-phosphoribosylamino)uracil reductase: ribD.
* D-Ribulose 5-phosphate <=> L-3,4-Dihydroxybutan-2-one 4-phosphate. D-Ribulose 5-phosphate <=> L-3,4-Dihydroxybutan-2-one 4-phosphate + Formate (R07281, EC 4.1.99.12). Catalysed by 3,4-dihydroxy 2-butanone 4-phosphate synthase: ribB (ACL0VS_05895); 3,4-dihydroxy 2-butanone 4-phosphate synthase / GTP cyclohydrolase II: ribB.
* 5-Amino-6-(1-D-ribitylamino)uracil + L-3,4-Dihydroxybutan-2-one 4-phosphate <=> 6,7-Dimethyl-8-(D-ribityl)lumazine. 5-Amino-6-(1-D-ribitylamino)uracil + L-3,4-Dihydroxybutan-2-one 4-phosphate <=> 6,7-Dimethyl-8-(D-ribityl)lumazine + 2 H2O + Orthophosphate (R04457, EC 2.5.1.78). Catalysed by 6,7-dimethyl-8-ribityllumazine synthase: ribH (ACL0VS_09915).
* 1,4-Dihydroxy-2-naphthoate + all-trans-Polyprenyl diphosphate <=> Demethylmenaquinol. all-trans-Polyprenyl diphosphate + 1,4-Dihydroxy-2-naphthoate <=> Demethylmenaquinol + Diphosphate + CO2 (R10757, EC 2.5.1.74). Catalysed by 1,4-dihydroxy-2-naphthoate polyprenyltransferase: menA (ACL0VS_20345).
* 3,4-Dihydroxy-L-phenylalanine <=> 4,5-seco-Dopa. 3,4-Dihydroxy-L-phenylalanine + Oxygen <=> 4,5-seco-Dopa (R08836, EC 1.13.11.-). Catalysed by 4,5-DOPA dioxygenase extradiol: ygiD (ACL0VS_12630).
* D-Mannose 6-phosphate <=> D-Mannose 1-phosphate (R01818, EC 5.4.2.8). Catalysed by phosphomannomutase: glmM (ACL0VS_08855).
* D-Mannose 1-phosphate <=> GDP-mannose. GTP + D-Mannose 1-phosphate <=> Diphosphate + GDP-mannose (R00885, EC 2.7.7.13). Catalysed by mannose-1-phosphate guanylyltransferase: ACL0VS_09270.
* Anthraniloyl-CoA <=> 2-Methylquinolin-4-ol. Anthraniloyl-CoA + 2 Malonyl-CoA <=> 2-Methylquinolin-4-ol + 3 CO2 + 3 CoA (R12049, EC 2.3.1.-). Catalysed by acyl carrier protein: ACL0VS_06340, ACL0VS_10765, ACL0VS_14915.
* Indoleglycerol phosphate <=> Indole. Indoleglycerol phosphate <=> Indole + D-Glyceraldehyde 3-phosphate (R02340, EC 4.2.1.20). Catalysed by tryptophan synthase alpha chain: trpA (ACL0VS_16455).
* L-Methionine <=> S-Adenosyl-L-methionine. Orthophosphate + Diphosphate + S-Adenosyl-L-methionine <=> ATP + L-Methionine + H2O (R00177, EC 2.5.1.6). Catalysed by S-adenosylmethionine synthetase: metK (ACL0VS_07595).
* 2-Dehydro-3-deoxy-D-arabino-heptonate 7-phosphate <=> 3-Dehydroquinate. 2-Dehydro-3-deoxy-D-arabino-heptonate 7-phosphate <=> 3-Dehydroquinate + Orthophosphate (R03083, EC 4.2.3.4). Catalysed by 3-dehydroquinate synthase: aroB (ACL0VS_19450).
* 5-O-(1-Carboxyvinyl)-3-phosphoshikimate <=> Chorismate. 5-O-(1-Carboxyvinyl)-3-phosphoshikimate <=> Chorismate + Orthophosphate (R01714, EC 4.2.3.5). Catalysed by chorismate synthase: aroC (ACL0VS_05260).
* Isocitrate <=> Glyoxylate. Isocitrate <=> Succinate + Glyoxylate (R00479, EC 4.1.3.1). Catalysed by isocitrate/methylisocitrate lyase: aceA (ACL0VS_04785).
* D-Glucose 1-phosphate <=> ADP-glucose. ATP + D-Glucose 1-phosphate <=> Diphosphate + ADP-glucose (R00948, EC 2.7.7.27). Catalysed by glucose-1-phosphate adenylyltransferase: ACL0VS_00370.
* L-Glutamine <=> Carbamoyl phosphate. 2 ATP + L-Glutamine + HCO3- + H2O <=> 2 ADP + Orthophosphate + L-Glutamate + Carbamoyl phosphate (R00575, EC 6.3.5.5). Catalysed by carbamoyl-phosphate synthase large subunit: carB (ACL0VS_17300).
* N-(L-Arginino)succinate <=> L-Arginine. N-(L-Arginino)succinate <=> Fumarate + L-Arginine (R01086, EC 4.3.2.1). Catalysed by argininosuccinate lyase: argH (ACL0VS_17270).
* Indoleglycerol phosphate <=> L-Tryptophan. L-Serine + Indoleglycerol phosphate <=> L-Tryptophan + D-Glyceraldehyde 3-phosphate + H2O (R02722, EC 4.2.1.20). Catalysed by tryptophan synthase alpha chain: trpA.
* O-Phospho-L-homoserine <=> L-Threonine. O-Phospho-L-homoserine + H2O <=> L-Threonine + Orthophosphate (R01466, EC 4.2.3.1). Catalysed by threonine synthase: thrC (ACL0VS_05210).
* dTDP-4-dehydro-beta-L-rhamnose <=> dTDP-L-rhamnose. dTDP-L-rhamnose + NADP+ <=> dTDP-4-dehydro-beta-L-rhamnose + NADPH + H+ (R02777, EC 1.1.1.133). Catalysed by dTDP-4-dehydrorhamnose reductase: rfbD (ACL0VS_07210).
* Prephenate <=> Phenylpyruvate. Prephenate <=> Phenylpyruvate + H2O + CO2 (R01373, EC 4.2.1.51). Catalysed by prephenate dehydratase: pheA (ACL0VS_16755).
* Phenylpyruvate <=> L-Phenylalanine. L-Phenylalanine + 2-Oxoglutarate <=> Phenylpyruvate + L-Glutamate (R00694, EC 2.6.1.9). Catalysed by histidinol-phosphate aminotransferase: hisC.
* L-Arogenate <=> L-Phenylalanine. L-Arogenate <=> L-Phenylalanine + H2O + CO2 (R00691, EC 4.2.1.51). Catalysed by prephenate dehydratase: pheA.
* O-Acetyl-L-serine + Hydrogen sulfide <=> L-Cysteine. O-Acetyl-L-serine + Hydrogen sulfide <=> L-Cysteine + Acetate (R00897, EC 2.5.1.47). Catalysed by cysteine synthase: cysK (ACL0VS_09495).
* Acetyl-CoA <=> Malonyl-CoA. ATP + Acetyl-CoA + HCO3- <=> ADP + Orthophosphate + Malonyl-CoA (R00742, EC 6.4.1.2). Catalysed by acetyl-CoA carboxylase, biotin carboxylase subunit: accC (ACL0VS_06775); acetyl-CoA carboxylase carboxyl transferase subunit beta: accD (ACL0VS_09345); acetyl-CoA carboxylase biotin carboxyl carrier protein: accB (ACL0VS_06770).
* Acetaldehyde <=> Acetate. Acetaldehyde + NADP+ + H2O <=> Acetate + NADPH + H+ (R00711, EC 1.2.1.-). Catalysed by aldehyde dehydrogenase: ACL0VS_03475.
* Oxaloacetate <=> Phosphoenolpyruvate. ATP + Oxaloacetate <=> ADP + Phosphoenolpyruvate + CO2 (R00341, EC 4.1.1.49). Catalysed by phosphoenolpyruvate carboxykinase (ATP): pckA (ACL0VS_10960).
* Pyruvate <=> Phosphoenolpyruvate. ATP + Pyruvate <=> ADP + Phosphoenolpyruvate (R00200, EC 2.7.1.40). Catalysed by pyruvate kinase: pyk (ACL0VS_06360).
* Pyruvate <=> Acetyl-CoA. Pyruvate + CoA + NAD+ <=> Acetyl-CoA + CO2 + NADH + H+ (R00209, EC 1.2.1.104). Catalysed by pyruvate dehydrogenase E1 component subunit alpha: pdhA (ACL0VS_18630); dihydrolipoyl dehydrogenase: lpdA.
* Sinapyl alcohol <=> Syringyl lignin (R03919, EC 1.11.1.21). Catalysed by catalase-peroxidase: katG (ACL0VS_04865).
* L-Tyrosine <=> 3-(4-Hydroxyphenyl)pyruvate. L-Tyrosine + 2-Oxoglutarate <=> 3-(4-Hydroxyphenyl)pyruvate + L-Glutamate (R00734, EC 2.6.1.9). Catalysed by histidinol-phosphate aminotransferase: hisC.
* Coniferyl alcohol <=> Guaiacyl lignin (R02596, EC 1.11.1.21). Catalysed by catalase-peroxidase: katG.
* 4-Coumaryl alcohol <=> p-Hydroxyphenyl lignin (R04007, EC 1.11.1.21). Catalysed by catalase-peroxidase: katG.
* Dimethylallyl diphosphate <=> tRNA containing 6-isopentenyladenosine. Dimethylallyl diphosphate + tRNA adenine <=> Diphosphate + tRNA containing 6-isopentenyladenosine (R01122, EC 2.5.1.75). Catalysed by tRNA dimethylallyltransferase: miaA (ACL0VS_05175).
* L-Histidine <=> Histamine. L-Histidine <=> Histamine + CO2 (R01167, EC 4.1.1.22). Catalysed by histidine decarboxylase: ACL0VS_09730.
* 2-Oxoglutarate <=> Succinyl-CoA. 2-Oxoglutarate + CoA + NAD+ <=> Succinyl-CoA + CO2 + NADH + H+ (R08549, EC 1.2.1.105). Catalysed by dihydrolipoyl dehydrogenase: lpdA.
* N-Acetyl-L-glutamate <=> N-Acetyl-L-glutamate 5-phosphate. ATP + N-Acetyl-L-glutamate <=> ADP + N-Acetyl-L-glutamate 5-phosphate (R02649, EC 2.7.2.8). Catalysed by acetylglutamate kinase: argB (ACL0VS_17260).
* Uroporphyrinogen I <=> Coproporphyrinogen I. Uroporphyrinogen I <=> Coproporphyrinogen I + 4 CO2 (R04972, EC 4.1.1.37). Catalysed by uroporphyrinogen decarboxylase: hemE.
* L-Serine <=> Pyruvate. L-Serine <=> Pyruvate + Ammonia (R00220, EC 4.3.1.19). Catalysed by threonine dehydratase: ilvA (ACL0VS_15655).
* O-Phospho-L-serine <=> 3-Phosphonooxypyruvate. O-Phospho-L-serine + 2-Oxoglutarate <=> 3-Phosphonooxypyruvate + L-Glutamate (R04173, EC 2.6.1.52). Catalysed by phosphoserine aminotransferase: serC (ACL0VS_18310).
* L-Homocysteine <=> L-Methionine. 5-Methyltetrahydrofolate + L-Homocysteine <=> Tetrahydrofolate + L-Methionine (R00946, EC 2.1.1.13). Catalysed by 5-methyltetrahydrofolate--homocysteine methyltransferase: metH (ACL0VS_11765).
* 2-(2'-Methylthio)ethylmalic acid <=> 3-(2'-Methylthio)ethylmalic acid (R08620, EC 4.2.1.170). Catalysed by 3-isopropylmalate/(R)-2-methylmalate dehydratase large subunit: leuC.
* 2-Oxo-5-methylthiopentanoic acid <=> Homomethionine. 2-Oxo-5-methylthiopentanoic acid + L-Amino acid <=> Homomethionine + 2-Oxo acid (R08622, EC 2.6.1.-). Catalysed by branched-chain amino acid aminotransferase: ACL0VS_18265.
* L-Homocysteine <=> L-Methionine. 5-Methyltetrahydropteroyltri-L-glutamate + L-Homocysteine <=> Tetrahydropteroyltri-L-glutamate + L-Methionine (R04405, EC 2.1.1.14). Catalysed by 5-methyltetrahydropteroyltriglutamate--homocysteine methyltransferase: metE (ACL0VS_14580).
* 2-Phospho-D-glycerate <=> Phosphoenolpyruvate. 2-Phospho-D-glycerate <=> Phosphoenolpyruvate + H2O (R00658, EC 4.2.1.11). Catalysed by enolase 1/2/3: eno (ACL0VS_11525).
* 2-Phospho-D-glycerate <=> 3-Phospho-D-glycerate (R01518, EC 5.4.2.12). Catalysed by 2,3-bisphosphoglycerate-independent phosphoglycerate mutase: gpmI (ACL0VS_18480).
* Ammonia <=> L-Glutamine. L-Glutamine + H2O <=> L-Glutamate + Ammonia (R00256, EC 3.5.1.2, 6.3.5.5). Catalysed by glutaminase: glsA (ACL0VS_02575); carbamoyl-phosphate synthase large subunit: carB.
* L-Proline <=> (S)-1-Pyrroline-5-carboxylate. L-Proline + NAD+ <=> (S)-1-Pyrroline-5-carboxylate + NADH + H+ (R01248, EC 1.5.1.2). Catalysed by pyrroline-5-carboxylate reductase: proC (ACL0VS_04980).
* L-Proline <=> (S)-1-Pyrroline-5-carboxylate. L-Proline + NADP+ <=> (S)-1-Pyrroline-5-carboxylate + NADPH + H+ (R01251, EC 1.5.1.2). Catalysed by pyrroline-5-carboxylate reductase: proC.
* ATP + Glycerol <=> ADP + sn-Glycerol 3-phosphate (R00847, EC 2.7.1.30). Catalysed by glycerol kinase: glpK (ACL0VS_11350).
* 1,2-Diacyl-sn-glycerol <=> Phosphatidate. ATP + 1,2-Diacyl-sn-glycerol <=> ADP + Phosphatidate (R02240, EC 2.7.1.107). Catalysed by diacylglycerol kinase (ATP): ACL0VS_01605.
* L-Ornithine <=> L-Glutamate 5-semialdehyde. L-Ornithine + 2-Oxoglutarate <=> L-Glutamate 5-semialdehyde + L-Glutamate (R00667, EC 2.6.1.13). Catalysed by ornithine--oxo-acid transaminase: rocD (ACL0VS_06795).
* N-Acetyl-L-glutamate 5-semialdehyde <=> N-Acetyl-L-glutamate 5-phosphate. N-Acetyl-L-glutamate 5-semialdehyde + Orthophosphate + NADP+ <=> N-Acetyl-L-glutamate 5-phosphate + NADPH + H+ (R03443, EC 1.2.1.38). Catalysed by N-acetyl-gamma-glutamyl-phosphate reductase: argC (ACL0VS_17245).
* D-Fructose 6-phosphate <=> D-Fructose 1,6-bisphosphate. ATP + D-Fructose 6-phosphate <=> ADP + D-Fructose 1,6-bisphosphate (R00756, EC 2.7.1.11). Catalysed by 6-phosphofructokinase 1: pfkA (ACL0VS_05435).
* D-Fructose 1,6-bisphosphate <=> Glycerone phosphate + D-Glyceraldehyde 3-phosphate (R01068, EC 4.1.2.13). Catalysed by fructose-bisphosphate aldolase, class II: fbaA (ACL0VS_09350).
* D-Glyceraldehyde 3-phosphate <=> Glycerone phosphate (R01015, EC 5.3.1.1). Catalysed by triosephosphate isomerase (TIM): tpiA (ACL0VS_15605).
* D-Glyceraldehyde 3-phosphate <=> 3-Phospho-D-glyceroyl phosphate. D-Glyceraldehyde 3-phosphate + Orthophosphate + NAD+ <=> 3-Phospho-D-glyceroyl phosphate + NADH + H+ (R01061, EC 1.2.1.12). Catalysed by glyceraldehyde 3-phosphate dehydrogenase (phosphorylating): gap (ACL0VS_05440).
* D-Ribose 5-phosphate <=> D-Ribulose 5-phosphate (R01056, EC 5.3.1.6). Catalysed by ribose 5-phosphate isomerase B: rpiB (ACL0VS_09035).
* D-Glyceraldehyde 3-phosphate + Sedoheptulose 7-phosphate <=> D-Erythrose 4-phosphate + D-Fructose 6-phosphate. Sedoheptulose 7-phosphate + D-Glyceraldehyde 3-phosphate <=> D-Erythrose 4-phosphate + D-Fructose 6-phosphate (R08575, EC 2.2.1.2). Catalysed by transaldolase: fsa (ACL0VS_00680).
* D-Fructose 6-phosphate <=> D-Fructose 1,6-bisphosphate. D-Fructose 1,6-bisphosphate + H2O <=> D-Fructose 6-phosphate + Orthophosphate (R00762, EC 3.1.3.11). Catalysed by fructose-1,6-bisphosphatase I: fbp (ACL0VS_03355).
* 2-Oxoadipate <=> Glutaryl-CoA. 2-Oxoadipate + CoA + NAD+ <=> Glutaryl-CoA + CO2 + NADH + H+ (R01933, EC 1.2.1.-). Catalysed by dihydrolipoyl dehydrogenase: lpdA.
* Indole <=> L-Tryptophan. L-Serine + Indole <=> L-Tryptophan + H2O (R00674, EC 4.2.1.20). Catalysed by tryptophan synthase alpha chain: trpA.
* Isocitrate <=> Oxalosuccinate. Isocitrate + NADP+ <=> Oxalosuccinate + NADPH + H+ (R01899, EC 1.1.1.42). Catalysed by isocitrate dehydrogenase: ACL0VS_01425.
* Oxalosuccinate <=> 2-Oxoglutarate. Oxalosuccinate <=> 2-Oxoglutarate + CO2 (R00268, EC 1.1.1.42). Catalysed by isocitrate dehydrogenase: ACL0VS_01425.
* (S)-Malate <=> Fumarate. (S)-Malate <=> Fumarate + H2O (R01082, EC 4.2.1.2). Catalysed by fumarate hydratase, class II: fumC (ACL0VS_08065).
* alpha-D-Glucose 6-phosphate <=> beta-D-Glucose 6-phosphate (R02739, EC 5.3.1.9). Catalysed by glucose-6-phosphate isomerase: pgi (ACL0VS_07915).
* beta-D-Glucose 6-phosphate <=> D-Glucono-1,5-lactone 6-phosphate. beta-D-Glucose 6-phosphate + NADP+ <=> D-Glucono-1,5-lactone 6-phosphate + NADPH + H+ (R02736, EC 1.1.1.363, 1.1.1.49). Catalysed by glucose-6-phosphate 1-dehydrogenase: zwf (ACL0VS_02500).
* D-Glucono-1,5-lactone 6-phosphate <=> 6-Phospho-D-gluconate. D-Glucono-1,5-lactone 6-phosphate + H2O <=> 6-Phospho-D-gluconate (R02035, EC 3.1.1.31). Catalysed by 6-phosphogluconolactonase: pgl (ACL0VS_02495).
* 6-Phospho-D-gluconate <=> D-Ribulose 5-phosphate. 6-Phospho-D-gluconate + NADP+ <=> D-Ribulose 5-phosphate + CO2 + NADPH + H+ (R01528, EC 1.1.1.44). Catalysed by 6-phosphogluconate dehydrogenase: gndA (ACL0VS_02505).
* 6-Phospho-D-gluconate <=> D-Ribulose 5-phosphate. 6-Phospho-D-gluconate + NAD+ <=> D-Ribulose 5-phosphate + CO2 + NADH + H+ (R10221, EC 1.1.1.343). Catalysed by 6-phosphogluconate dehydrogenase: gndA.
* beta-D-Glucose 6-phosphate <=> D-Glucono-1,5-lactone 6-phosphate. beta-D-Glucose 6-phosphate + NAD+ <=> D-Glucono-1,5-lactone 6-phosphate + NADH + H+ (R10907, EC 1.1.1.363). Catalysed by glucose-6-phosphate 1-dehydrogenase: zwf.
* alpha-D-Glucose 6-phosphate <=> beta-D-Fructose 6-phosphate (R02740, EC 5.3.1.9). Catalysed by glucose-6-phosphate isomerase: pgi.
* alpha-D-Glucose 6-phosphate <=> D-Fructose 6-phosphate (R13199, EC 5.3.1.9). Catalysed by glucose-6-phosphate isomerase: pgi.
* D-Glucose 6-phosphate <=> D-Glucose. ATP + D-Glucose <=> ADP + D-Glucose 6-phosphate (R00299, EC 2.7.1.2). Catalysed by glucokinase: ACL0VS_15475.
* D-Glucose 6-phosphate <=> D-Fructose 6-phosphate (R00771, EC 5.3.1.9). Catalysed by glucose-6-phosphate isomerase: pgi.
* Starch <=> D-Glucose 1-phosphate. Starch + Orthophosphate <=> Amylose + D-Glucose 1-phosphate (R02111, EC 2.4.1.1). Catalysed by glycogen phosphorylase: glgP (ACL0VS_13590).
* Succinate <=> Succinyl-CoA. ATP + Succinate + CoA <=> ADP + Orthophosphate + Succinyl-CoA (R00405, EC 6.2.1.5). Catalysed by succinyl-CoA synthetase alpha subunit: sucD (ACL0VS_04115); succinyl-CoA synthetase beta subunit: sucC (ACL0VS_05385).
* L-Threonine <=> 2-Oxobutanoate. L-Threonine <=> 2-Oxobutanoate + Ammonia (R00996, EC 4.3.1.19). Catalysed by threonine dehydratase: ilvA.
* Penicillin <=> Penicilloic acid. Penicillin + H2O <=> Penicilloic acid (R06363, EC 3.5.2.6). Catalysed by beta-lactamase class A: bla-A (ACL0VS_01570).
* Fe-coproporphyrin III <=> Coproporphyrin III. Fe-coproporphyrin III + 2 H+ <=> Coproporphyrin III + Fe2+ (R11329, EC 4.99.1.9). Catalysed by protoporphyrin/coproporphyrin ferrochelatase: hemH.
* IMP <=> 1-(5'-Phosphoribosyl)-5-formamido-4-imidazolecarboxamide. IMP + H2O <=> 1-(5'-Phosphoribosyl)-5-formamido-4-imidazolecarboxamide (R01127, EC 3.5.4.10). Catalysed by phosphoribosylaminoimidazolecarboxamide formyltransferase / IMP cyclohydrolase: purH (ACL0VS_16965).
* Xanthosine 5'-phosphate <=> Xanthosine. Xanthosine 5'-phosphate + H2O <=> Xanthosine + Orthophosphate (R02719, EC 3.1.3.5). Catalysed by 5'/3'-nucleotidase: surE (ACL0VS_09115).
* Xanthosine <=> Xanthine. Xanthosine + Orthophosphate <=> Xanthine + alpha-D-Ribose 1-phosphate (R02297, EC 2.4.2.1). Catalysed by purine-nucleoside phosphorylase: deoD (ACL0VS_13235).
* Sulfate <=> Adenylyl sulfate. ATP + Sulfate <=> Diphosphate + Adenylyl sulfate (R00529, EC 2.7.7.4). Catalysed by sulfate adenylyltransferase subunit 2: cysD (ACL0VS_09480).
* L-Asparagine <=> L-Aspartate. ATP + L-Aspartate + L-Glutamine + H2O <=> AMP + Diphosphate + L-Asparagine + L-Glutamate (R00578, EC 6.3.5.4). Catalysed by asparagine synthase (glutamine-hydrolysing): asnB (ACL0VS_07830), asnB (ACL0VS_10800), asnB (ACL0VS_13890).
* N-Acetylornithine <=> L-Ornithine. N-Acetylornithine + H2O <=> Acetate + L-Ornithine (R00669, EC 3.5.1.16). Catalysed by acetylornithine deacetylase: ACL0VS_17265.
* 5-Phosphoribosylamine <=> 5-Phospho-alpha-D-ribose 1-diphosphate. 5-Phosphoribosylamine + Diphosphate + L-Glutamate <=> L-Glutamine + 5-Phospho-alpha-D-ribose 1-diphosphate + H2O (R01072, EC 2.4.2.14). Catalysed by amidophosphoribosyltransferase: purF (ACL0VS_19480).
* L-Leucine <=> 4-Methyl-2-oxopentanoate. L-Leucine + 2-Oxoglutarate <=> 4-Methyl-2-oxopentanoate + L-Glutamate (R01090, EC 2.6.1.42). Catalysed by branched-chain amino acid aminotransferase: ACL0VS_18265.
* beta-D-Glucose <=> beta-D-Glucose 6-phosphate. ATP + beta-D-Glucose <=> ADP + beta-D-Glucose 6-phosphate (R01600, EC 2.7.1.2). Catalysed by glucokinase: ACL0VS_15475.
* alpha-D-Glucose <=> alpha-D-Glucose 6-phosphate. ATP + alpha-D-Glucose <=> ADP + alpha-D-Glucose 6-phosphate (R01786, EC 2.7.1.2). Catalysed by glucokinase: ACL0VS_15475.
* N-Acetylornithine <=> N-Acetyl-L-glutamate 5-semialdehyde. N-Acetylornithine + 2-Oxoglutarate <=> N-Acetyl-L-glutamate 5-semialdehyde + L-Glutamate (R02283, EC 2.6.1.11). Catalysed by acetylornithine/N-succinyldiaminopimelate aminotransferase: ACL0VS_04575.
* (S)-3-Hydroxybutanoyl-CoA <=> Crotonoyl-CoA. (S)-3-Hydroxybutanoyl-CoA <=> Crotonoyl-CoA + H2O (R03026, EC 4.2.1.150). Catalysed by short-chain-enoyl-CoA hydratase: ACL0VS_07610.
* 5'-Phosphoribosylglycinamide <=> 5'-Phosphoribosyl-N-formylglycinamide. 10-Formyltetrahydrofolate + 5'-Phosphoribosylglycinamide <=> Tetrahydrofolate + 5'-Phosphoribosyl-N-formylglycinamide (R04325, EC 2.1.2.2). Catalysed by phosphoribosylglycinamide formyltransferase 1: purN (ACL0VS_16960).
* 2-(Formamido)-N1-(5'-phosphoribosyl)acetamidine <=> Aminoimidazole ribotide. ATP + 2-(Formamido)-N1-(5'-phosphoribosyl)acetamidine <=> ADP + Orthophosphate + Aminoimidazole ribotide (R04208, EC 6.3.3.1). Catalysed by phosphoribosylformylglycinamidine cyclo-ligase: purM (ACL0VS_16955).
* 1-(5-Phospho-D-ribosyl)-5-amino-4-imidazolecarboxylate <=> 1-(5'-Phosphoribosyl)-5-amino-4-(N-succinocarboxamide)-imidazole. ATP + 1-(5-Phospho-D-ribosyl)-5-amino-4-imidazolecarboxylate + L-Aspartate <=> ADP + Orthophosphate + 1-(5'-Phosphoribosyl)-5-amino-4-(N-succinocarboxamide)-imidazole (R04591, EC 6.3.2.6). Catalysed by phosphoribosylaminoimidazole-succinocarboxamide synthase: purC (ACL0VS_19485).
* 1-(5'-Phosphoribosyl)-5-amino-4-(N-succinocarboxamide)-imidazole <=> 1-(5'-Phosphoribosyl)-5-amino-4-imidazolecarboxamide. 1-(5'-Phosphoribosyl)-5-amino-4-(N-succinocarboxamide)-imidazole <=> Fumarate + 1-(5'-Phosphoribosyl)-5-amino-4-imidazolecarboxamide (R04559, EC 4.3.2.2). Catalysed by adenylosuccinate lyase: purB (ACL0VS_01665).
* 1-(5'-Phosphoribosyl)-5-amino-4-imidazolecarboxamide <=> 1-(5'-Phosphoribosyl)-5-formamido-4-imidazolecarboxamide. 10-Formyltetrahydrofolate + 1-(5'-Phosphoribosyl)-5-amino-4-imidazolecarboxamide <=> Tetrahydrofolate + 1-(5'-Phosphoribosyl)-5-formamido-4-imidazolecarboxamide (R04560, EC 2.1.2.3). Catalysed by phosphoribosylaminoimidazolecarboxamide formyltransferase / IMP cyclohydrolase: purH.
* Enzyme N6-(dihydrolipoyl)lysine + NAD+ <=> Enzyme N6-(lipoyl)lysine + NADH + H+ (R07618, EC 1.8.1.4). Catalysed by dihydrolipoyl dehydrogenase: lpdA.

## Modules complete in this genome
* Cysteine biosynthesis, serine => cysteine (M00021)
* Tryptophan biosynthesis, chorismate => tryptophan (M00023)
* C10-C20 isoprenoid biosynthesis, bacteria (M00364)
* Histidine biosynthesis, PRPP => histidine (M00026)
* Glyoxylate cycle (M00012)
* Heme biosynthesis, plants and bacteria, glutamate => heme (M00121)
* Leucine biosynthesis, 2-oxoisovalerate => 2-oxoisocaproate (M00432)
* dTDP-L-Rha biosynthesis, Glc-1P => dTDP-L-Rha (M00793)
